One subsystem of Enterococcus_faecalis (ChildrenGutMicrobialGEMs), a genome-scale metabolic model of Enterococcus faecalis: 3 reactions.

1. L-Glutamate racemase, EC 5.1.1.3
   L-Glutamate <-> D-Glutamate  (cytosol)

2. UDP-N-acetylmuramoyl-L-alanine:D-glutamate ligase(ADP-forming), EC 6.3.2.9
   ATP + D-Glutamate + UDP-N-acetylmuramoyl-L-alanine -> H+ + ADP + Phosphate + UDP-N-acetylmuramoyl-L-alanyl-D-glutamate  (cytosol)

3. UDP-N-acetylmuramate:L-alanine ligase (ADP-forming), EC 6.3.2.8
   ATP + L-Alanine + UDP-MurNAc -> H+ + ADP + Phosphate + UDP-N-acetylmuramoyl-L-alanine  (cytosol)

Subsystem: D-Glutamine and D-glutamate metabolism